Styrene degradation in Mycobacterium longobardum
Subsystem of 1108812.3 (emmamglass/ProbioticsAndWomensHealth), a genome-scale metabolic model of Mycobacterium longobardum. It holds 4 reactions and 11 genes.
The model file names no subsystems; reactions are grouped by the subsystem or pathway that their identifiers have in BiGG, VMH, KEGG or MetaCyc, so a group may be only a fragment of its pathway.
Gene identifiers with a prefix, such as pna:Pnap_0614, appear to be sequence matches in KEGG and can belong to other species.

1. rxn03704 (rxn03704_c), EC 1.13.11.2
   3-Vinylcatechol + O2 -> H+ + 2-Hydroxy-6-oxoocta-2,4,7-trienoate  (cytosol)
   Genes: pna:Pnap_0614

2. 2-Hydroxy-6-oxoocta-2,4,7-trienoate formylhydrolase (rxn03663_c), EC 3.7.1.9
   2-Hydroxy-6-oxoocta-2,4,7-trienoate + H2O -> Acrylate + H+ + Oxopent-4-enoate  (cytosol)
   Genes: pat:Patl_0074 or mid:MIP_01280 or hali:BV210_08275

3. rxn03799 (rxn03799_c), EC 2.8.3.12
   Acetyl-CoA + Acrylate <-> Acetate + Acrylyl-CoA  (cytosol)
   Genes: sini:GT972_08450 or mter:4434518_03705

4. Acrylamidase (rxn38278_c), EC 3.5.1.4
   Acrylamide + H2O -> NH3 + Acrylate  (cytosol)
   Genes: lagg:B0E33_10030 or myv:G155_02090 or mter:4434518_00480 or mmin:MMIN_03100 or mmin:MMIN_31640

Genes: pat:Patl_0074, mid:MIP_01280, hali:BV210_08275, sini:GT972_08450, mter:4434518_03705, pna:Pnap_0614, lagg:B0E33_10030, myv:G155_02090, mter:4434518_00480, mmin:MMIN_03100, mmin:MMIN_31640